Path2Models BMID000000140864: Chlorocyclohexane and chlorobenzene degradation
Organism: Methylobacterium populi (strain ATCC BAA-705 / NCIMB 13946 / BJ001)
9 reactions and 8 genes.
The model assigns no subsystems; reactions are grouped by the KEGG pathway of their KEGG reaction, so a group may be only a fragment of its pathway. Arrows are two-way because the pipeline did not curate directions.

1. 4-carboxymethylenebut-2-en-4-olide lactonohydrolase, EC 3.1.1.45
   H2O + trans-dienelactone <-> H(+) + maleylacetate  (intracellular)
   Genes: MPOP_RS08785 [Mpop_1756] or MetaCyc_GHMI_1798_MONOMER
   KEGG R06838

2. 4-Carboxymethylenebut-2-en-4-olide lactonohydrolase, EC 3.1.1.45
   H2O + 4-carboxylatomethylenebut-2-en-4-olide <-> H(+) + maleylacetate  (intracellular)
   Genes: MPOP_RS08785 [Mpop_1756] or MetaCyc_GHMI_1798_MONOMER
   KEGG R03893

3. Chloroacetic acid halidohydrolase, EC 3.8.1.10, 3.8.1.2, 3.8.1.3, 3.8.1.9
   H(+) + glycolate + Cl(-) <-> chloroacetate + H2O  (intracellular)
   Genes: MPOP_RS21365 [Mpop_4324] or MPOP_RS17385 [Mpop_3496] or MetaCyc_GHMI_2054_MONOMER or MetaCyc_GHMI_4959_MONOMER or MetaCyc_GHMI_3552_MONOMER
   KEGG R05287

4. 4-carboxymethylenebut-2-en-4-olide lactonohydrolase, EC 3.1.1.45
   H2O + 2,5-dichloro-trans-dienelactone <-> H(+) + 2,5-dichloro-4-oxohex-2-enedioate(2-)  (intracellular)
   Genes: MPOP_RS08785 [Mpop_1756]
   KEGG R06835

5. R05511, EC 3.1.1.45
   H2O + cis-2-chloro-4-carboxylatomethylenebut-2-en-1,4-olide <-> H(+) + 2-chloromaleylacetate  (intracellular)
   Genes: MPOP_RS08785 [Mpop_1756]
   KEGG R05511

6. Protoanemonin lactonohydrolase, EC 3.1.1.45
   H2O + protoanemonin <-> H(+) + cis-Acetylacrylate  (intracellular)
   Genes: MPOP_RS08785 [Mpop_1756]
   KEGG R05510

7. 2,3,5-trichlorodienelactone lactonohydrolase, EC 3.1.1.45
   H2O + 2,3,5-Trichlorodienelactone <-> H(+) + 2,3,5-trichloromaleylacetic acid  (intracellular)
   Genes: MPOP_RS08785 [Mpop_1756]
   KEGG R09136

8. benzene,NADH:oxygene 1,2-oxidoreductase, EC 1.14.12.3
   H(+) + NADH(2-) + benzene + dioxygen <-> cis-1,2-dihydrobenzene-1,2-diol + NAD(+)  (intracellular)
   Genes: MPOP_RS04585 [Mpop_0917]
   KEGG R03543

9. R05446, EC 1.14.13.-
   H2O + Cl(-) + 5-chlorohydroxyquinol + 2 NAD(+) <-> H(+) + 2 NADH(2-) + 2,5-dichloro-p-quinol + dioxygen  (intracellular)
   Genes: MPOP_RS04585 [Mpop_0917]
   KEGG R05446